all_models_refined (auz107/DS_Lab): *Nicotinate and Nicotinamide Metabolism
Organism: Leishmania major
5 reactions and 14 genes.

reaction | equation | compartment | EC | gene rule | PMID
NAD kinase | ATP + NAD+ => ADP + H + NADP+ | cytosol | 2.7.1.23 | LmjF06.0460 | -
nicotinate phosphoribosyltransferase | Nicotinate D ribonucleotide + Diphosphate <=> H + Nicotinate + 5 Phospho alpha D ribose 1 diphosphate | cytosol | - | LmjF33.0960 | -
Nicotinate D-ribonucleotide kinase | ADP + 2 H + Nicotinate D ribonucleotide <=> ATP + Nicotinate D ribonucleoside | cytosol | - | LmjF30.0600 or LmjF29.2150 or LmjF13.0780 or LmjF30.0370 or LmjF32.1810 or LmjF36.4250 or LmjF07.0170 or LmjF27.0100 or LmjF11.0250 | -
N-Ribosylnicotinamide ribohydrolase | H2O + N Ribosylnicotinamide => H + Nicotinamide + D Ribose | cytosol | - | LmjF29.2800 | -
Pyrazinamidase | H2O + Maleamate => Maleate + Ammonium | nucleus | - | LmjF26.0210 or LmjF34.2140 | -

Genes: LmjF06.0460, LmjF33.0960, LmjF30.0600, LmjF29.2150, LmjF13.0780, LmjF30.0370, LmjF32.1810, LmjF36.4250, LmjF07.0170, LmjF27.0100, LmjF11.0250, LmjF29.2800, LmjF26.0210, LmjF34.2140